997_or_mb1_mdr_rdr_dp_mb2_lib_bz_fix (JorgeAEP/JorgeEspejel_MasterThesis): Metabolite Repair
Organism: an organism or community that the file does not name
6 reactions and 1 gene.
The model file names no subsystems; reactions are grouped by the subsystem or pathway that their identifiers have in BiGG, VMH, KEGG or MetaCyc, so a group may be only a fragment of its pathway.

reaction | equation | compartment | EC | gene rule | PMID
NADHHR: NADH hydratase | H2O + NADH => (R)-NADHX | cytosol | - | none (spontaneous) | -
NADHXE: NADHX epimerase | Adenosine 5'-(3-{5-[(2S)-5-carbamoyl-2-hydroxy-3,4-dihydropyridin-1-yl]-5-deoxy-?-D-ribofuranosyl} dihydrogen diphosphate) <=> (R)-NADHX | cytosol | - | HOBPFJ_04318 | -
NADHXD: NADHX dehydratase | ADP + Adenosine 5'-(3-{5-[(2S)-5-carbamoyl-2-hydroxy-3,4-dihydropyridin-1-yl]-5-deoxy-?-D-ribofuranosyl} dihydrogen diphosphate) => AMP + H+ + NADH + Phosphate | cytosol | - | HOBPFJ_04318 | -
NADPHHR: NADPH hydratase | H2O + NADPH => (R)-NADPHX | cytosol | - | none (spontaneous) | -
NADPHXE: NADPHX epimerase | (R)-NADPHX <=> (S)-NADPHX | cytosol | - | HOBPFJ_04318 | -
NADPHXD: NADPHX dehydratase | ADP + (S)-NADPHX => AMP + H+ + NADPH + Phosphate | cytosol | - | HOBPFJ_04318 | -